One subsystem of ptrich_4.1 (samseaver/Biochem_Informed_Mechanistic_Gradient_Opt), a genome-scale metabolic model of an organism or community that the file does not name: 12 reactions and 15 genes.
The model file names no subsystems; reactions are grouped by the subsystem or pathway that their identifiers have in BiGG, VMH, KEGG or MetaCyc, so a group may be only a fragment of its pathway.

1. (3R)-3-hydroxypalmitoyl-[acyl-carrier protein] hydro-lyase (hexadec-2-enoyl-[acyl-carrier protein]-forming), EC 4.2.1.61
   O-(S-3R-hydroxyhexadecanoylpantetheine-4'-phosphoryl)-L-serine residue <=> H2O + H+ + (2E)-Hexadecenoyl-[acp]  (stroma)
   Genes: Potri.003G020300 or Potri.001G209900

2. enoyl-[acyl-carrier-protein] reductase (NADH) (n-C16:0), EC 1.3.1.9
   NADH + H+ + (2E)-Hexadecenoyl-[acp] <=> NAD + Palmitoyl-ACP  (stroma)
   Genes: Potri.003G212700 or Potri.001G013500 or Potri.T014016 or Potri.016G046701

3. fatty-acyl-ACP hydrolase, EC 3.1.2.14
   H2O + Palmitoyl-ACP <=> Palmitate + ACP  (stroma)
   Genes: Potri.018G072700 or Potri.006G157200 or Potri.006G155800

4. 3-oxo-palmitoyl-[acyl-carrier protein] synthase, EC 2.3.1.41
   Malonyl-acyl-carrierprotein- + Myristoyl-ACP <=> CO2 + 3-oxohexadecanoyl-acp + ACP  (stroma)
   Genes: Potri.011G079700 or Potri.004G131500

5. 3-oxo-palmitoyl-[acyl-carrier protein] reductase, EC 1.1.1.100
   NADP + O-(S-3R-hydroxyhexadecanoylpantetheine-4'-phosphoryl)-L-serine residue <=> NADPH + H+ + 3-oxohexadecanoyl-acp  (stroma)
   Genes: Potri.010G056100 or Potri.008G178700

6. 3-oxo-stearoyl-[acyl-carrier protein] synthase, EC 2.3.1.41
   2 H+ + Malonyl-CoA + Palmitoyl-ACP <=> CoA + CO2 + 3-Oxostearoyl-[acp]  (stroma)
   Genes: Potri.011G079700 or Potri.004G131500 or Potri.018G062900 or Potri.006G138000

7. (3R)-3-hydroxydecanoyl-[acyl-carrier protein] hydro-lyase, EC 4.2.1.60
   (R)-3-Hydroxydecanoyl-[acyl-carrier protein] <=> H2O + O-(S-2E-decenoylpantetheine-4'-phosphoryl)-L-serine residue  (stroma)
   Genes: Potri.003G020300 or Potri.001G209900

8. trans-delta2-decenoyl-[acp]-reductase, EC 1.3.1.9
   NAD + Decanoyl-ACP <=> NADH + H+ + O-(S-2E-decenoylpantetheine-4'-phosphoryl)-L-serine residue  (stroma)
   Genes: Potri.003G212700 or Potri.001G013500 or Potri.T014016 or Potri.016G046701

9. acetoacetyl-[acyl-carrier protein] reductase, EC 1.1.1.100
   NADPH + H+ + Acetoacetyl-ACP <=> NADP + Beta-3-hydroxybutyryl-ACPs  (stroma)
   Genes: Potri.010G056100 or Potri.008G178700

10. 3-oxo-octanoyl-[acyl-carrier protein] reductase, EC 1.1.1.100
   NADP + 3-Hydroxy-octanoyl-ACPs <=> NADPH + H+ + 3-oxooctanoyl-acp  (stroma)
   Genes: Potri.010G056100 or Potri.008G178700

11. crotonyl-[acp] reductase, EC 1.3.1.9
   NADH + H+ + Crotonyl-ACPs <=> NAD + Butyryl-ACP  (stroma)
   Genes: Potri.003G212700 or Potri.001G013500 or Potri.T014016 or Potri.016G046701

12. enoyl-[acyl-carrier-protein] reductase (NADH) (n-C14:0), EC 1.3.1.9
   NAD + Myristoyl-ACP <=> NADH + 2 H+ + (2E)-Tetradecenoyl-[acp]  (stroma)
   Genes: Potri.003G212700 or Potri.001G013500 or Potri.T014016 or Potri.016G046701

Genes: Potri.003G212700, Potri.001G013500, Potri.T014016, Potri.016G046701, Potri.018G072700, Potri.006G157200, Potri.006G155800, Potri.003G020300, Potri.001G209900, Potri.010G056100, Potri.008G178700, Potri.011G079700, Potri.004G131500, Potri.018G062900, Potri.006G138000

Subsystem: superpathway of fatty acid biosynthesis II (plant)